Thiamine metabolism in Homo sapiens
Subsystem of blankName (saracardoso/Metabolic_Models), a genome-scale metabolic model of Homo sapiens. It holds 6 reactions and 3 genes.

1. MAR08744
   H2O + thiamin-PP => H+ + Pi + thiamin-P  (mitochondria)
   Genes: NTPCR
   KEGG R00615; MetaNetX MNXR104756 Closed in the default model.

2. MAR04204, EC 2.7.6.2
   ATP + thiamin => AMP + H+ + thiamin-PP  (cytosol)
   Genes: TPK1
   Rhea 11577, 11576; KEGG R00619; MetaNetX MNXR104886

3. MAR04206, EC 2.7.6.2
   ATP + thiamin-PP => ADP + thiamin-PPP  (cytosol)
   Genes: TPK1
   Rhea 11241, 11240; KEGG R00616; MetaNetX MNXR104888 Closed in the default model.

4. MAR04207, EC 3.6.1.28
   H2O + thiamin-PPP => H+ + Pi + thiamin-PP  (cytosol)
   Genes: THTPA
   Rhea 11745, 11744; KEGG R00618; MetaNetX MNXR104825 Closed in the default model.

5. MAR04208, EC 3.6.1.15
   H2O + thiamin-PP => H+ + Pi + thiamin-P  (cytosol)
   Genes: NTPCR
   KEGG R00615; MetaNetX MNXR104756 Closed in the default model.

6. MAR08748
   H2O + thiamin-P => Pi + thiamin  (cytosol)
   KEGG R02135; MetaNetX MNXR104823 Closed in the default model.

Genes: TPK1, THTPA, NTPCR